Fischerella-sp-NIES-3754 (paromita98/RECONSTRUCTION-OF-GENOME-SCALE-METABOLIC-MODEL): L-glutamine biosynthesis I
Organism: an organism or community that the file does not name
3 reactions and 1 gene.

1. L-Glutamate:ammonia ligase (ADP-forming), EC 6.3.1.2
   NH3 + ATP + L-Glutamate → Phosphate + H+ + ADP + L-Glutamine  (cytosol)
   Genes: NZ_AP017305_1_2644785_2646191

2. glutamine synthetase, putative, EC 6.3.1.2
   NH3 + ATP + Undecaprenyl-diphospho-N-acetylmuramoyl-(N-acetylglucosamine)-L-alanyl-D-glutamyl-L-lysyl-D-alanyl-D-alanine → Phosphate + H+ + ADP + Undecaprenyl-diphospho-N-acetylmuramoyl-(N-acetylglucosamine)-L-alanyl-D-glutaminyl-L-lysyl-D-alanyl-D-alanine  (cytosol)
   Genes: NZ_AP017305_1_2644785_2646191

3. glutamine synthetase, putative, EC 6.3.1.2
   NH3 + ATP + Undecaprenyl-diphospho-N-acetylmuramoyl--N-acetylglucosamine-L-ala-D-glu-meso-2-6-diaminopimeloyl-D-ala-D-ala → Phosphate + H+ + ADP + Undecaprenyl-diphospho-N-acetylmuramoyl-(N-acetylglucosamine)-L-alanyl-D-glutaminyl-meso-2,6-diaminopimeloyl-D-alanyl-D-alanine  (cytosol)
   Genes: NZ_AP017305_1_2644785_2646191